Cardiolipin Biosynthesis CL(14:0/20:3(11Z,14Z,17Z)/20:3(11Z,14Z,17Z)/22:6(4Z,7Z,10Z,13Z,16Z,19Z)) (SMP0201976)

Organism: Homo sapiens
Category: Metabolite Pathway / Metabolic

Description
Cardiolipin (CL) is an important component of the inner mitochondrial membrane where it constitutes about 20% of the total lipid composition. It is essential for the optimal function of numerous enzymes that are involved in mitochondrial energy metabolism (Wikipedia). Cardiolipin biosynthesis occurs mainly in the mitochondria, but there also exists an alternative synthesis route for CDP-diacylglycerol that takes place in the endoplasmic reticulum. This second route may supplement this pathway. All membrane-localized enzymes are coloured dark green in the image. First, dihydroxyacetone phosphate (or glycerone phosphate) from glycolysis is used by the cytosolic enzyme glycerol-3-phosphate dehydrogenase [NAD(+)] to synthesize sn-glycerol 3-phosphate. Second, the mitochondrial outer membrane enzyme glycerol-3-phosphate acyltransferase esterifies an acyl-group to the sn-1 position of sn-glycerol 3-phosphate to form 1-acyl-sn-glycerol 3-phosphate (lysophosphatidic acid or LPA). Third, the enzyme 1-acyl-sn-glycerol-3-phosphate acyltransferase converts LPA into phosphatidic acid (PA or 1,2-diacyl-sn-glycerol 3-phosphate) by esterifying an acyl-group to the sn-2 position of the glycerol backbone. PA is then transferred to the inner mitochondrial membrane to continue cardiolipin synthesis. Fourth, magnesium-dependent phosphatidate cytidylyltransferase catalyzes the conversion of PA into CDP-diacylglycerol. Fifth, CDP-diacylglycerol--glycerol-3-phosphate 3-phosphatidyltransferase synthesizes phosphatidylglycerophosphate (PGP). Sixth, phosphatidylglycerophosphatase and protein-tyrosine phosphatase dephosphorylates PGP to form phosphatidylglycerol (PG). Last, cardiolipin synthase catalyzes the synthesis of cardiolipin by transferring a phosphatidyl group from a second CDP-diacylglycerol to PG. It requires a divalent metal cation cofactor.

References
PMID 16678169, PMID 21173190, PMID 22409430, PMID 16460752, PMID 24549054, PMID 7772607, PMID 14702039, PMID 17974005